One subsystem of BiGGr 562_61490, a genome-scale metabolic model of Escherichia coli (genome 562.61490): 128 reactions and 81 genes.
The model file names no subsystems; reactions are grouped by the subsystem or pathway that their identifiers have in BiGG, VMH, KEGG or MetaCyc, so a group may be only a fragment of its pathway.

1. Ap5A hydrolase, EC 3.6.1.61
   P(1),P(5)-bis(5'-adenosyl) pentaphosphate(5-) + H2O => ADP(3-) + ATP(4-) + 2 hydron  (cytosol)
   Genes: OHNDLNHM_03472

2. nucleoside-diphosphate kinase (ATP:dGDP), EC 2.7.4.6
   ATP(4-) + dGDP(3-) <=> ADP(3-) + dGTP(4-)  (cytosol)
   Genes: OHNDLNHM_03019 or OHNDLNHM_00945

3. nucleoside-diphosphate kinase (ATP:dUDP), EC 2.7.4.6
   ATP(4-) + dUDP(3-) <=> ADP(3-) + dUTP(4-)  (cytosol)
   Genes: OHNDLNHM_03019 or OHNDLNHM_00945

4. nucleoside-diphosphate kinase (ATP:dADP), EC 2.7.4.6
   ATP(4-) + dADP(3-) <=> ADP(3-) + dATP(4-)  (cytosol)
   Genes: OHNDLNHM_03019 or OHNDLNHM_00945

5. adentylate kinase (ITP)
   adenosine 5'-monophosphate(2-) + ITP(4-) <=> ADP(3-) + IDP(3-)  (cytosol)
   Genes: OHNDLNHM_03019

6. UMP kinase, EC 2.7.4.14, 2.7.4.22, 2.7.4.4
   ATP(4-) + uridine 5'-monophosphate(2-) <=> ADP(3-) + UDP(3-)  (cytosol)
   Genes: OHNDLNHM_02577 or OHNDLNHM_03350

7. nucleoside-diphosphate kinase (ATP:dCDP), EC 2.7.4.6
   ATP(4-) + dCDP(3-) <=> ADP(3-) + dCTP(4-)  (cytosol)
   Genes: OHNDLNHM_03019 or OHNDLNHM_00945

8. adenylate kinase, EC 2.7.4.3
   adenosine 5'-monophosphate(2-) + ATP(4-) <=> 2 ADP(3-)  (cytosol)
   Genes: OHNDLNHM_03019

9. nucleoside-diphosphate kinase (ATP:UDP), EC 2.7.4.6
   ATP(4-) + UDP(3-) <=> ADP(3-) + UTP(4-)  (cytosol)
   Genes: OHNDLNHM_03019 or OHNDLNHM_00945

10. nucleoside-diphosphate kinase (ATP:CDP), EC 2.7.4.6
   ATP(4-) + CDP(3-) <=> ADP(3-) + CTP(4-)  (cytosol)
   Genes: OHNDLNHM_00945 or OHNDLNHM_03019

11. nucleoside-diphosphate kinase (ATP:dTDP), EC 2.7.4.6
   ATP(4-) + dTDP(3-) <=> ADP(3-) + dTTP(4-)  (cytosol)
   Genes: OHNDLNHM_03019 or OHNDLNHM_00945

12. deoxyguanylate kinase (dGMP:ATP), EC 2.7.4.12, 2.7.4.13, 2.7.4.8
   ATP(4-) + 2'-deoxyguanosine 5'-monophosphate(2-) <=> ADP(3-) + dGDP(3-)  (cytosol)
   Genes: OHNDLNHM_04458

13. dTMP kinase, EC 2.7.4.12, 2.7.4.13, 2.7.4.9
   ATP(4-) + dTMP(2-) <=> ADP(3-) + dTDP(3-)  (cytosol)
   Genes: OHNDLNHM_02411

14. nucleoside-diphosphate kinase (ATP:GDP), EC 2.7.4.6
   ATP(4-) + GDP(3-) <=> ADP(3-) + GTP(4-)  (cytosol)
   Genes: OHNDLNHM_03019 or OHNDLNHM_00945

15. adentylate kinase (GTP), EC 2.7.4.10, 2.7.4.4
   adenosine 5'-monophosphate(2-) + GTP(4-) <=> ADP(3-) + GDP(3-)  (cytosol)
   Genes: OHNDLNHM_03019

16. cytidylate kinase (CMP), EC 2.7.4.14, 2.7.4.25
   ATP(4-) + cytidine 5'-monophosphate(2-) <=> ADP(3-) + CDP(3-)  (cytosol)
   Genes: OHNDLNHM_02577

17. cytidylate kinase (dCMP), EC 2.7.4.13, 2.7.4.14, 2.7.4.25
   ATP(4-) + 2'-deoxycytosine 5'-monophosphate(2-) <=> ADP(3-) + dCDP(3-)  (cytosol)
   Genes: OHNDLNHM_02577

18. guanylate kinase (GMP:ATP), EC 2.7.4.8
   ATP(4-) + guanosine 5'-monophosphate(2-) <=> ADP(3-) + GDP(3-)  (cytosol)
   Genes: OHNDLNHM_04458

19. deoxyadenylate kinase, EC 2.7.4.11, 2.7.4.13, 2.7.4.3
   ATP(4-) + 2'-deoxyadenosine 5'-monophosphate(2-) <=> ADP(3-) + dADP(3-)  (cytosol)
   Genes: OHNDLNHM_03019

20. nucleoside-diphosphatase (GDP), EC 3.6.1.42, 3.6.1.5, 3.6.1.6
   GDP(3-) + H2O => guanosine 5'-monophosphate(2-) + hydron + phosphate  (cytosol)
   Genes: OHNDLNHM_02314 or OHNDLNHM_04427

21. 5'-nucleotidase (GMP), EC 3.1.3.5
   guanosine 5'-monophosphate(2-) + H2O => guanosine + phosphate  (cytosol)
   Genes: OHNDLNHM_00751 or OHNDLNHM_04191 or OHNDLNHM_02849

22. purine-nucleoside phosphorylase (Guanosine), EC 2.4.2.1, 2.4.2.15
   guanosine + phosphate <=> guanine + alpha-D-ribose 1-phosphate(2-)  (cytosol)
   Genes: OHNDLNHM_01039 or OHNDLNHM_03542

23. guanine phosphoribosyltransferase, EC 2.4.2.22, 2.4.2.7, 2.4.2.8
   guanine + 5-O-phosphonato-alpha-D-ribofuranosyl diphosphate(5-) => guanosine 5'-monophosphate(2-) + diphosphate(3-)  (cytosol)
   Genes: OHNDLNHM_03395 or OHNDLNHM_03207

24. nicotinate-nucleotide adenylyltransferase, EC 2.7.7.1, 2.7.7.18
   ATP(4-) + hydron + nicotinate D-ribonucleotide(2-) <=> deamido-NAD(2-) + diphosphate(3-)  (cytosol)
   Genes: OHNDLNHM_02874

25. purine-nucleoside phosphorylase (Deoxyguanosine), EC 2.4.2.1, 2.4.2.4
   2'-deoxyguanosine + phosphate <=> 2-deoxy-alpha-D-ribose 1-phosphate(2-) + guanine  (cytosol)
   Genes: OHNDLNHM_01039 or OHNDLNHM_03542

26. thymidine phosphorylase, EC 2.4.2.2, 2.4.2.4
   phosphate + thymidine <=> 2-deoxy-alpha-D-ribose 1-phosphate(2-) + thymine  (cytosol)
   Genes: OHNDLNHM_03544

27. purine-nucleoside phosphorylase (Deoxyinosine), EC 2.4.2.1, 2.4.2.4
   2'-deoxyinosine + phosphate <=> 2-deoxy-alpha-D-ribose 1-phosphate(2-) + hypoxanthine  (cytosol)
   Genes: OHNDLNHM_03542 or OHNDLNHM_01039

28. hypoxanthine phosphoribosyltransferase (Hypoxanthine), EC 2.4.2.8
   hypoxanthine + 5-O-phosphonato-alpha-D-ribofuranosyl diphosphate(5-) => IMP(2-) + diphosphate(3-)  (cytosol)
   Genes: OHNDLNHM_03207 or OHNDLNHM_03395

29. 5'-nucleotidase (IMP), EC 3.1.3.5, 3.1.3.99
   H2O + IMP(2-) => inosine + phosphate  (cytosol)
   Genes: OHNDLNHM_00751 or OHNDLNHM_04191

30. purine-nucleoside phosphorylase (Inosine), EC 2.4.2.1, 2.4.2.15
   inosine + phosphate <=> hypoxanthine + alpha-D-ribose 1-phosphate(2-)  (cytosol)
   Genes: OHNDLNHM_01039 or OHNDLNHM_03542

31. hypoxanthine dehydrogenase, EC 1.17.1.4
   H2O + hypoxanthine + NAD(1-) => hydron + NADH(2-) + 7H-xanthine  (cytosol)
   Genes: OHNDLNHM_00617 and OHNDLNHM_00616 and OHNDLNHM_00615

32. Adenosine deaminase, EC 3.5.4.4
   adenosine + H2O + hydron => inosine + ammonium  (cytosol)
   Genes: OHNDLNHM_01912

33. insosine kinase, EC 2.7.1.73
   ATP(4-) + inosine => ADP(3-) + hydron + IMP(2-)  (cytosol)
   Genes: OHNDLNHM_03016

34. Deoxyadenosine deaminase, EC 3.5.4.4
   2'-deoxyadenosine + H2O + hydron => 2'-deoxyinosine + ammonium  (cytosol)
   Genes: OHNDLNHM_01912

35. adenine deaminase, EC 3.5.4.2
   adenine + H2O + hydron => hypoxanthine + ammonium  (cytosol)
   Genes: OHNDLNHM_04539

36. cytidine deaminase, EC 3.5.4.5
   cytidine + H2O + hydron => ammonium + uridine  (cytosol)
   Genes: OHNDLNHM_01285

37. pyrimidine-nucleoside phosphorylase (uracil), EC 2.4.2.2, 2.4.2.3
   phosphate + uridine <=> alpha-D-ribose 1-phosphate(2-) + uracil  (cytosol)
   Genes: OHNDLNHM_04711

38. purine-nucleoside phosphorylase (Adenosine), EC 2.4.2.1
   adenosine + phosphate <=> adenine + alpha-D-ribose 1-phosphate(2-)  (cytosol)
   Genes: OHNDLNHM_03542

39. adenine phosphoribosyltransferase, EC 2.4.2.7, 2.4.2.8
   adenine + 5-O-phosphonato-alpha-D-ribofuranosyl diphosphate(5-) => adenosine 5'-monophosphate(2-) + diphosphate(3-)  (cytosol)
   Genes: OHNDLNHM_03024

40. 5'-nucleotidase (AMP), EC 3.1.3.5
   adenosine 5'-monophosphate(2-) + H2O => adenosine + phosphate  (cytosol)
   Genes: OHNDLNHM_00751 or OHNDLNHM_04191 or OHNDLNHM_02849

41. adenosine kinase, EC 2.7.1.20, 2.7.1.74
   adenosine + ATP(4-) => ADP(3-) + adenosine 5'-monophosphate(2-) + hydron  (cytosol)
   Genes: OHNDLNHM_03019

42. AMP nucleosidase, EC 3.2.2.4
   adenosine 5'-monophosphate(2-) + H2O => adenine + D-ribofuranose 5-phosphate(2-)  (cytosol)
   Genes: OHNDLNHM_01472

43. deoxycytidine deaminase, EC 3.5.4.5
   2'-deoxycytidine + H2O + hydron => 2'-deoxyuridine + ammonium  (cytosol)
   Genes: OHNDLNHM_01285

44. deoxyuridine kinase (ATP:Deoxyuridine), EC 2.7.1.145, 2.7.1.21
   ATP(4-) + 2'-deoxyuridine => ADP(3-) + dUMP(2-) + hydron  (cytosol)
   Genes: OHNDLNHM_02200

45. thymidylate synthase, EC 2.1.1.45
   dUMP(2-) + (6R)-5,10-methylenetetrahydrofolate(2-) => dihydrofolate(2-) + dTMP(2-)  (cytosol)
   Genes: OHNDLNHM_00639

46. 5'-nucleotidase (dTMP), EC 3.1.3.35, 3.1.3.5, 3.1.3.89
   dTMP(2-) + H2O => phosphate + thymidine  (cytosol)
   Genes: OHNDLNHM_00751 or OHNDLNHM_03553 or OHNDLNHM_01140

47. thymidine kinase (ATP:thymidine), EC 2.7.1.145, 2.7.1.21
   ATP(4-) + thymidine => ADP(3-) + dTMP(2-) + hydron  (cytosol)
   Genes: OHNDLNHM_02200

48. dCTP deaminase, EC 3.5.4.13
   dCTP(4-) + H2O + hydron => dUTP(4-) + ammonium  (cytosol)
   Genes: OHNDLNHM_01357

49. dUTP diphosphatase, EC 3.6.1.-, 3.6.1.23, 3.6.1.9
   dUTP(4-) + H2O => dUMP(2-) + hydron + diphosphate(3-)  (cytosol)
   Genes: OHNDLNHM_04450 or OHNDLNHM_01178

50. 5'-nucleotidase (dUMP), EC 3.1.3.5, 3.1.3.89
   dUMP(2-) + H2O => 2'-deoxyuridine + phosphate  (cytosol)
   Genes: OHNDLNHM_00751 or OHNDLNHM_03553 or OHNDLNHM_01140

51. Cytosine deaminase, EC 3.5.4.1
   cytosine + H2O + hydron => ammonium + uracil  (cytosol)
   Genes: OHNDLNHM_03138

52. uracil phosphoribosyltransferase, EC 2.4.2.9
   5-O-phosphonato-alpha-D-ribofuranosyl diphosphate(5-) + uracil => diphosphate(3-) + uridine 5'-monophosphate(2-)  (cytosol)
   Genes: OHNDLNHM_00969

53. 5'-nucleotidase (UMP), EC 3.1.3.5
   H2O + uridine 5'-monophosphate(2-) => phosphate + uridine  (cytosol)
   Genes: OHNDLNHM_00751 or OHNDLNHM_03553 or OHNDLNHM_02849

54. uridine kinase (GTP:Uridine), EC 2.7.1.48
   GTP(4-) + uridine => GDP(3-) + hydron + uridine 5'-monophosphate(2-)  (cytosol)
   Genes: OHNDLNHM_01356

55. Pyruvate Kinase (Anaerobic, GTP forming), EC 2.7.1.40
   GDP(3-) + hydron + phosphonatoenolpyruvate => GTP(4-) + pyruvate  (cytosol)
   Genes: OHNDLNHM_01642

56. Nucleoside triphosphate tripolyhydrolase
   GTP(4-) + H2O => guanosine + triphosphate(4-)  (cytosol)
   Genes: OHNDLNHM_03360

57. guanosine kinase, EC 2.7.1.73
   ATP(4-) + guanosine => ADP(3-) + guanosine 5'-monophosphate(2-) + hydron  (cytosol)
   Genes: OHNDLNHM_03016

58. dihydrouracil dehydrogenase (NAD), EC 1.3.1.1
   5,6-dihydrouracil + NAD(1-) <=> hydron + NADH(2-) + uracil  (cytosol)
   Genes: OHNDLNHM_01281 and OHNDLNHM_01282

59. 3-aminoacrylate hydrolase, EC 3.5.1.-
   (Z)-3-aminoacrylate + H2O + hydron => 3-oxopropanoate + ammonium  (cytosol)
   Genes: OHNDLNHM_02492

60. malonic semialdehyde reductase, EC 1.1.1.-, 1.1.1.298
   hydron + 3-oxopropanoate + NADPH(4-) => 3-hydroxypropionate + NADP(3-)  (cytosol)
   Genes: OHNDLNHM_02493 or OHNDLNHM_01961

61. Pyruvate Kinase (Anaerobic, CTP forming), EC 2.7.1.40
   CDP(3-) + hydron + phosphonatoenolpyruvate => CTP(4-) + pyruvate  (cytosol)
   Genes: OHNDLNHM_01642

62. Nucleoside triphosphate pyrophosphorylase (ctp), EC 3.6.1.65, 3.6.1.8, 3.6.1.9
   CTP(4-) + H2O => cytidine 5'-monophosphate(2-) + hydron + diphosphate(3-)  (cytosol)
   Genes: OHNDLNHM_01733 or OHNDLNHM_00714

63. 5'-nucleotidase (CMP), EC 3.1.3.5, 3.1.3.91
   cytidine 5'-monophosphate(2-) + H2O => cytidine + phosphate  (cytosol)
   Genes: OHNDLNHM_00751 or OHNDLNHM_02849

64. cytidine kinase (ATP), EC 2.7.1.213, 2.7.1.48
   ATP(4-) + cytidine => ADP(3-) + cytidine 5'-monophosphate(2-) + hydron  (cytosol)
   Genes: OHNDLNHM_01356

65. CMP nucleosidase, EC 3.2.2.10
   cytidine 5'-monophosphate(2-) + H2O => cytosine + D-ribofuranose 5-phosphate(2-)  (cytosol)

66. Ap4A synthetase, EC 2.7.7
   2 ATP(4-) + hydron => P(1),P(4)-bis(5'-adenosyl) tetraphosphate(4-) + diphosphate(3-)  (cytosol)
   Genes: OHNDLNHM_03888

67. Ap4A hydrolase, EC 3.6.1.41
   P(1),P(4)-bis(5'-adenosyl) tetraphosphate(4-) + H2O => 2 ADP(3-) + 2 hydron  (cytosol)
   Genes: OHNDLNHM_03472

68. Pyruvate Kinase (Anaerobic, UTP forming), EC 2.7.1.40
   hydron + phosphonatoenolpyruvate + UDP(3-) => pyruvate + UTP(4-)  (cytosol)
   Genes: OHNDLNHM_01642

69. Nucleoside triphosphate pyrophosphorylase (utp), EC 3.6.1.8, 3.6.1.9
   H2O + UTP(4-) => hydron + diphosphate(3-) + uridine 5'-monophosphate(2-)  (cytosol)
   Genes: OHNDLNHM_00714 or OHNDLNHM_00138

70. Pyruvate Kinase (Anaerobic, dTTP forming)
   dTDP(3-) + hydron + phosphonatoenolpyruvate => dTTP(4-) + pyruvate  (cytosol)
   Genes: OHNDLNHM_01642

71. Nucleoside triphosphate pyrophosphorylase (dttp), EC 3.6.1.19, 3.6.1.9
   dTTP(4-) + H2O => dTMP(2-) + hydron + diphosphate(3-)  (cytosol)
   Genes: OHNDLNHM_00714 or OHNDLNHM_01178 or OHNDLNHM_00138

72. pyrimidine oxygenase
   hydron + NADH(2-) + dioxygen + uracil => NAD(1-) + ureidoperacrylic acid  (cytosol)
   Genes: OHNDLNHM_02494 and OHNDLNHM_02489

73. xanthine dehydrogenase, EC 1.17.1.4
   H2O + NAD(1-) + 7H-xanthine => hydron + NADH(2-) + 7H-purine-2,6,8-triol  (cytosol)
   Genes: OHNDLNHM_00617 and OHNDLNHM_00616 and OHNDLNHM_00615

74. dATP amine hydrolysis (spontaneous)
   dATP(4-) + H2O + hydron => dITP(4-) + ammonium  (cytosol)
   Genes: none (spontaneous)

75. Nucleoside triphosphate pyrophosphorylase (ditp), EC 3.6.1.-, 3.6.1.66
   dITP(4-) + H2O => 2'-deoxyinosine 5'-phosphate(2-) + hydron + diphosphate(3-)  (cytosol)
   Genes: OHNDLNHM_00529

76. 5'-nucleotidase (dIMP)
   2'-deoxyinosine 5'-phosphate(2-) + H2O => 2'-deoxyinosine + phosphate  (cytosol)
   Genes: OHNDLNHM_00751 or OHNDLNHM_01140 or OHNDLNHM_04191

77. ATP amine hydrolysis (spontaneous), EC 3.5.4.17, 3.5.4.18
   ATP(4-) + H2O + hydron => ITP(4-) + ammonium  (cytosol)
   Genes: none (spontaneous)

78. nucleoside-triphosphatase (ITP), EC 3.6.1, 3.6.1.5
   H2O + ITP(4-) => hydron + IDP(3-) + phosphate  (cytosol)
   Genes: OHNDLNHM_03799 or OHNDLNHM_03530

79. GTP amine hydrolysis (spontaneous)
   GTP(4-) + H2O + hydron => ammonium + XTP(4-)  (cytosol)
   Genes: none (spontaneous)

80. nucleoside-triphosphatase (XTP), EC 3.6.1
   H2O + XTP(4-) => hydron + phosphate + XDP(3-)  (cytosol)
   Genes: OHNDLNHM_03530

81. carbamate deaminase, EC 3.5.1.110, 4.2.1.104
   carbamate + 2 hydron => CO2 + ammonium  (cytosol)
   Genes: none (spontaneous)

82. nucleoside-triphosphatase (dITP)
   dITP(4-) + H2O => 2'-deoxyinosine 5'-diphosphate(3-) + hydron + phosphate  (cytosol)
   Genes: OHNDLNHM_03530

83. peroxyaminoacrylate reductase
   NADH(2-) + (Z)-3-aminoperacrylic acid => (Z)-3-aminoacrylate + H2O + NAD(1-)  (cytosol)
   Genes: OHNDLNHM_02491

84. peroxyureidoacrylate hydrolase, EC 3.5.1.110
   H2O + ureidoperacrylic acid => carbamate + hydron + (Z)-3-aminoperacrylic acid  (cytosol)
   Genes: OHNDLNHM_02490

85. nucleoside-triphosphatase (CTP), EC 3.6.1.15, 3.6.1.5
   CTP(4-) + H2O => CDP(3-) + hydron + phosphate  (cytosol)
   Genes: OHNDLNHM_03799

86. nucleoside-diphosphatase (CDP), EC 3.6.1.5, 3.6.1.6
   CDP(3-) + H2O => cytidine 5'-monophosphate(2-) + hydron + phosphate  (cytosol)
   Genes: OHNDLNHM_04427

87. nucleoside-triphosphatase (GTP), EC 3.6.1.15, 3.6.1.5, 3.6.5.1
   GTP(4-) + H2O => GDP(3-) + hydron + phosphate  (cytosol)
   Genes: OHNDLNHM_03799 or OHNDLNHM_03584 or OHNDLNHM_00772 or OHNDLNHM_01255 or OHNDLNHM_04398 or OHNDLNHM_03787

88. diguanylate cyclase
   2 GTP(4-) => c-di-GMP(2-) + 2 diphosphate(3-)  (cytosol)
   Genes: OHNDLNHM_02097 or OHNDLNHM_01698 or OHNDLNHM_01963 or OHNDLNHM_02477 or (OHNDLNHM_01355 and OHNDLNHM_03108 and OHNDLNHM_01545)

89. purine-nucleoside phosphorylase (Xanthosine), EC 2.4.2.-, 2.4.2.1
   phosphate + xanthosine <=> alpha-D-ribose 1-phosphate(2-) + 7H-xanthine  (cytosol)
   Genes: OHNDLNHM_01039

90. xanthine phosphoribosyltransferase, EC 2.4.2.22, 2.4.2.8
   5-O-phosphonato-alpha-D-ribofuranosyl diphosphate(5-) + 7H-xanthine => diphosphate(3-) + 5'-xanthylate(2-)  (cytosol)
   Genes: OHNDLNHM_03207

91. 5'-nucleotidase (XMP), EC 3.1.3.5
   H2O + 5'-xanthylate(2-) => phosphate + xanthosine  (cytosol)
   Genes: OHNDLNHM_00751

92. Xanthosine hydrolase, EC 3.2.2.1
   H2O + xanthosine => D-ribofuranose + 7H-xanthine  (cytosol)
   Genes: OHNDLNHM_03493

93. Inosine hydrolase, EC 3.2.2.1, 3.2.2.2, 3.2.2.8
   H2O + inosine => hypoxanthine + D-ribofuranose  (cytosol)
   Genes: OHNDLNHM_03493

94. Nucleoside triphosphate pyrophosphorylase (dctp), EC 3.6.1.12, 3.6.1.65, 3.6.1.9
   dCTP(4-) + H2O => 2'-deoxycytosine 5'-monophosphate(2-) + hydron + diphosphate(3-)  (cytosol)
   Genes: OHNDLNHM_01178 or OHNDLNHM_00714 or OHNDLNHM_01733

95. 5'-nucleotidase (dCMP), EC 3.1.3.5, 3.1.3.89
   2'-deoxycytosine 5'-monophosphate(2-) + H2O => 2'-deoxycytidine + phosphate  (cytosol)
   Genes: OHNDLNHM_00751 or OHNDLNHM_01140

96. nucleoside-diphosphatase (UDP), EC 3.1.3.2, 3.6.1.5, 3.6.1.6
   H2O + UDP(3-) => hydron + phosphate + uridine 5'-monophosphate(2-)  (cytosol)
   Genes: OHNDLNHM_04427

97. Nucleoside triphosphate pyrophosphorylase (datp), EC 3.6.1.19, 3.6.1.9
   dATP(4-) + H2O => 2'-deoxyadenosine 5'-monophosphate(2-) + hydron + diphosphate(3-)  (cytosol)
   Genes: OHNDLNHM_01631 or OHNDLNHM_00714

98. 5'-nucleotidase (dAMP), EC 3.1.3.5, 3.1.3.89
   2'-deoxyadenosine 5'-monophosphate(2-) + H2O => 2'-deoxyadenosine + phosphate  (cytosol)
   Genes: OHNDLNHM_00751 or OHNDLNHM_01140

99. Nucleoside triphosphate pyrophosphorylase (dgtp), EC 3.6.1.-, 3.6.1.19, 3.6.1.9
   dGTP(4-) + H2O => 2'-deoxyguanosine 5'-monophosphate(2-) + hydron + diphosphate(3-)  (cytosol)
   Genes: OHNDLNHM_03423 or OHNDLNHM_00714

100. 5'-nucleotidase (dGMP), EC 3.1.3.5, 3.1.3.89
   2'-deoxyguanosine 5'-monophosphate(2-) + H2O => 2'-deoxyguanosine + phosphate  (cytosol)
   Genes: OHNDLNHM_00751 or OHNDLNHM_01140 or OHNDLNHM_04191

101. Nucleoside triphosphate tripolyhydrolase, EC 3.1.5.1
   dGTP(4-) + H2O => 2'-deoxyguanosine + triphosphate(4-)  (cytosol)
   Genes: OHNDLNHM_03360

102. Nucleoside triphosphate pyrophosphorylase (atp), EC 3.6.1.8, 3.6.1.9
   ATP(4-) + H2O => adenosine 5'-monophosphate(2-) + hydron + diphosphate(3-)  (cytosol)
   Genes: OHNDLNHM_00714 or OHNDLNHM_02582

103. adenylate cyclase, EC 4.6.1.1
   ATP(4-) => 3',5'-cyclic AMP(1-) + diphosphate(3-)  (cytosol)
   Genes: OHNDLNHM_04668

104. 3',5'-cyclic-nucleotide phosphodiesterase, EC 3.1.4.17, 3.1.4.53
   3',5'-cyclic AMP(1-) + H2O => adenosine 5'-monophosphate(2-) + hydron  (cytosol)
   Genes: OHNDLNHM_02005 or OHNDLNHM_00338

105. Gp4G hydrolase
   P(1),P(4)-bis(5'-guanosyl) tetraphosphate(4-) + H2O => 2 GDP(3-) + 2 hydron  (cytosol)
   Genes: OHNDLNHM_03472

106. nucleoside-triphosphatase (GTP) (periplasm), EC 3.6.1.15, 3.6.1.5, 3.6.5.1
   GTP(4-) + H2O => GDP(3-) + hydron + phosphate  (periplasm)
   Genes: OHNDLNHM_02513

107. 5'-nucleotidase (dGMP), EC 3.1.3.5, 3.1.3.89
   2'-deoxyguanosine 5'-monophosphate(2-) + H2O => 2'-deoxyguanosine + phosphate  (periplasm)
   Genes: OHNDLNHM_03970 or OHNDLNHM_03013

108. 2',3'-cyclic-nucleotide phosphodiesterase (UMP) (periplasm), EC 3.1.4.16
   2',3'-cyclic UMP(1-) + H2O => 3'-UMP(2-) + hydron  (periplasm)
   Genes: OHNDLNHM_03744

109. 3'-nucleotidase (UMP) (periplasm), EC 3.1.3.6
   3'-UMP(2-) + H2O => phosphate + uridine  (periplasm)
   Genes: OHNDLNHM_03744 or OHNDLNHM_03110

110. 2',3'-cyclic-nucleotide phosphodiesterase (CMP) (periplasm), EC 3.1.4.16
   2',3'-cyclic CMP(1-) + H2O => 3'-CMP(2-) + hydron  (periplasm)
   Genes: OHNDLNHM_03744

111. 3'-nucleotidase (CMP) (periplasm), EC 3.1.3.6
   3'-CMP(2-) + H2O => cytidine + phosphate  (periplasm)
   Genes: OHNDLNHM_03744 or OHNDLNHM_03110 or OHNDLNHM_03110

112. 2',3'-cyclic-nucleotide phosphodiesterase (GMP) (periplasm), EC 3.1.4.16
   2',3'-cyclic GMP(1-) + H2O => guanosine 3'-monophosphate(2-) + hydron  (periplasm)
   Genes: OHNDLNHM_03744

113. 3'-nucleotidase (GMP) (periplasm), EC 3.1.3.6
   guanosine 3'-monophosphate(2-) + H2O => guanosine + phosphate  (periplasm)
   Genes: OHNDLNHM_03744 or OHNDLNHM_03110

114. 5'-nucleotidase (XMP), EC 3.1.3.5
   H2O + 5'-xanthylate(2-) => phosphate + xanthosine  (periplasm)
   Genes: OHNDLNHM_03970 or OHNDLNHM_03013

115. 5'-nucleotidase (dUMP), EC 3.1.3.5, 3.1.3.89
   dUMP(2-) + H2O => 2'-deoxyuridine + phosphate  (periplasm)
   Genes: OHNDLNHM_03013 or OHNDLNHM_03970

116. 5'-nucleotidase (UMP), EC 3.1.3.5
   H2O + uridine 5'-monophosphate(2-) => phosphate + uridine  (periplasm)
   Genes: OHNDLNHM_03970 or OHNDLNHM_03013 or OHNDLNHM_03110

117. 5'-nucleotidase (dCMP), EC 3.1.3.5, 3.1.3.89
   2'-deoxycytosine 5'-monophosphate(2-) + H2O => 2'-deoxycytidine + phosphate  (periplasm)
   Genes: OHNDLNHM_03013 or OHNDLNHM_03970

118. 5'-nucleotidase (CMP), EC 3.1.3.5, 3.1.3.91
   cytidine 5'-monophosphate(2-) + H2O => cytidine + phosphate  (periplasm)
   Genes: OHNDLNHM_03013 or OHNDLNHM_03970 or OHNDLNHM_03110

119. 5'-nucleotidase (dTMP), EC 3.1.3.35, 3.1.3.5, 3.1.3.89
   dTMP(2-) + H2O => phosphate + thymidine  (periplasm)
   Genes: OHNDLNHM_03970 or OHNDLNHM_03013

120. 5'-nucleotidase (dAMP), EC 3.1.3.5, 3.1.3.89
   2'-deoxyadenosine 5'-monophosphate(2-) + H2O => 2'-deoxyadenosine + phosphate  (periplasm)
   Genes: OHNDLNHM_03013 or OHNDLNHM_03970

121. 5'-nucleotidase (AMP), EC 3.1.3.5
   adenosine 5'-monophosphate(2-) + H2O => adenosine + phosphate  (periplasm)
   Genes: OHNDLNHM_03013 or OHNDLNHM_03970 or OHNDLNHM_03110

122. 5'-nucleotidase (GMP), EC 3.1.3.5
   guanosine 5'-monophosphate(2-) + H2O => guanosine + phosphate  (periplasm)
   Genes: OHNDLNHM_03013 or OHNDLNHM_03970 or OHNDLNHM_03110

123. 5'-nucleotidase (dIMP) (periplasm)
   2'-deoxyinosine 5'-phosphate(2-) + H2O => 2'-deoxyinosine + phosphate  (periplasm)
   Genes: OHNDLNHM_03013 or OHNDLNHM_03970

124. 2',3'-cyclic-nucleotide phosphodiesterase (AMP) (periplasm), EC 3.1.4.16
   2',3'-cyclic AMP(1-) + H2O => 3'-AMP(2-) + hydron  (periplasm)
   Genes: OHNDLNHM_03744

125. 3'-nucleotidase (AMP) (periplasm), EC 3.1.3.6
   3'-AMP(2-) + H2O => adenosine + phosphate  (periplasm)
   Genes: OHNDLNHM_03744 or OHNDLNHM_03110

126. 5'-nucleotidase (IMP), EC 3.1.3.5, 3.1.3.99
   H2O + IMP(2-) => inosine + phosphate  (periplasm)
   Genes: OHNDLNHM_03013 or OHNDLNHM_03970

127. 3',5'-cyclic-nucleotide phosphodiesterase, EC 3.1.4.17, 3.1.4.35
   3',5'-cyclic GMP(1-) + H2O => guanosine 5'-monophosphate(2-) + hydron  (cytosol)
   Genes: OHNDLNHM_02005

128. linear diguanylate phosphodiesterase
   pGpG(3-) + H2O => 2 guanosine 5'-monophosphate(2-) + hydron  (cytosol)
   Genes: OHNDLNHM_02153

Subsystem: Nucleotide Salvage Pathway